AA2 (Toepfer-Lab/C7-maize-syncom): Nucleotides and nucleic acids
Organism: an organism or community that the file does not name
3 reactions and 5 genes.
The model file names no subsystems; reactions are grouped by the subsystem or pathway that their identifiers have in BiGG, VMH, KEGG or MetaCyc, so a group may be only a fragment of its pathway.

reaction | equation | compartment | EC | gene rule | PMID
Deoxycytidine kinase | ATP + Deoxycytidine => ADP + DCMP + H+ | cytosol | 2.7.1.145, 2.7.1.213, 2.7.1.74 | - | -
Phosphoribosylformylglycinamidine synthase | ATP + N2-Formyl-N1-(5-phospho-D-ribosyl)glycinamide + L-Glutamine + H2O => ADP + 2-(Formamido)-N1-(5-phospho-D-ribosyl)acetamidine + L-Glutamate + 2 H+ + Phosphate | cytosol | 6.3.5.3 | (WP_079211777.1 and WP_079211778.1) or (WP_079211777.1 and WP_079211778.1 and WP_079211779.1) | -
Uricase | 2 H2O + O2 + Urate => Allantoin + CO2 + Hydrogen peroxide | cytosol | 1.7.3.3 | WP_079211615.1 or WP_079213805.1 | -